Biosynthesis of cofactors - Anaerolinea thermophila
KEGG pathway atm01240
Organism: Anaerolinea thermophila (Prokaryotes > Bacteria > Chloroflexota > Anaerolinea)
Projected from a reference pathway through KEGG orthologs, so not all of it need apply to this organism.
Class: Pathway map

[Pyrimidine ribonucleotide biosynthesis, UMP => UDP/UTP,CDP/CTP (module M00052, complete in this genome)]
1) UMP <=> UDP. ATP + UMP <=> ADP + UDP (R00158, EC 2.7.4.22). Catalysed by uridylate kinase: pyrH (ANT_31010).
2) UDP <=> UTP. ATP + UDP <=> ADP + UTP (R00156, EC 2.7.4.6). Catalysed by nucleoside-diphosphate kinase: ndk (ANT_18710).
3) UTP => CTP. ATP + UTP + Ammonia <=> ADP + Orthophosphate + CTP (R00571, EC 6.3.4.2). Catalysed by CTP synthase: pyrG (ANT_25410). Alternatively: ATP + UTP + L-Glutamine + H2O <=> ADP + Orthophosphate + CTP + L-Glutamate (R00573, EC 6.3.4.2). Catalysed by CTP synthase: pyrG.
4) CTP <=> CDP. ATP + CDP <=> ADP + CTP (R00570, EC 2.7.4.6). Catalysed by nucleoside-diphosphate kinase: ndk.

[Coenzyme A biosynthesis, pantothenate => CoA (module M00120, complete in this genome)]
1) Pantothenate => D-4'-Phosphopantothenate. ATP + Pantothenate <=> ADP + D-4'-Phosphopantothenate (R03018, EC 2.7.1.33). Catalysed by type III pantothenate kinase: ANT_11940.
2) D-4'-Phosphopantothenate => (R)-4'-Phosphopantothenoyl-L-cysteine. CTP + D-4'-Phosphopantothenate + L-Cysteine <=> CMP + Diphosphate + (R)-4'-Phosphopantothenoyl-L-cysteine (R04231, EC 6.3.2.5). Catalysed by phosphopantothenoylcysteine decarboxylase / phosphopantothenate---cysteine ligase: coaBC (ANT_11930).
3) (R)-4'-Phosphopantothenoyl-L-cysteine => Pantetheine 4'-phosphate. (R)-4'-Phosphopantothenoyl-L-cysteine <=> Pantetheine 4'-phosphate + CO2 (R03269, EC 4.1.1.36). Catalysed by phosphopantothenoylcysteine decarboxylase / phosphopantothenate---cysteine ligase: coaBC.
4) Pantetheine 4'-phosphate => Dephospho-CoA. ATP + Pantetheine 4'-phosphate <=> Diphosphate + Dephospho-CoA (R03035, EC 2.7.7.3). Catalysed by pantetheine-phosphate adenylyltransferase: ANT_15280.
5) Dephospho-CoA => CoA. ATP + Dephospho-CoA <=> ADP + CoA (R00130, EC 2.7.1.24). Catalysed by dephospho-CoA kinase: coaE (ANT_09480).

[Adenine ribonucleotide biosynthesis, IMP => ADP,ATP (module M00049, complete in this genome)]
1) IMP => N6-(1,2-Dicarboxyethyl)-AMP. GTP + IMP + L-Aspartate <=> GDP + Orthophosphate + N6-(1,2-Dicarboxyethyl)-AMP (R01135, EC 6.3.4.4). Catalysed by adenylosuccinate synthase: purA (ANT_28910).
2) N6-(1,2-Dicarboxyethyl)-AMP => AMP. N6-(1,2-Dicarboxyethyl)-AMP <=> Fumarate + AMP (R01083, EC 4.3.2.2). Catalysed by adenylosuccinate lyase: purB (ANT_15170).
3) AMP => ADP. ATP + AMP <=> 2 ADP (R00127, EC 2.7.4.3). Catalysed by adenylate kinase: adk (ANT_10250).
4) ADP => ATP. ATP + NDP <=> ADP + Nucleoside triphosphate (R00331, EC 2.7.4.6). Catalysed by nucleoside-diphosphate kinase: ndk.

[C1-unit interconversion, prokaryotes (module M00140, complete in this genome)]
1) Tetrahydrofolate => 5,10-Methylenetetrahydrofolate. 5,10-Methylenetetrahydrofolate + Glycine + H2O <=> Tetrahydrofolate + L-Serine (R00945, EC 2.1.2.1). Catalysed by glycine hydroxymethyltransferase: glyA_gcvT (ANT_14870).
2) 5,10-Methylenetetrahydrofolate <=> 5,10-Methenyltetrahydrofolate. 5,10-Methylenetetrahydrofolate + NADP+ <=> 5,10-Methenyltetrahydrofolate + NADPH (R01220, EC 1.5.1.5). Catalysed by methylenetetrahydrofolate dehydrogenase (NADP+) / methenyltetrahydrofolate cyclohydrolase / formyltetrahydrofolate synthetase: fhs (ANT_16290); methylenetetrahydrofolate dehydrogenase (NADP+) / methenyltetrahydrofolate cyclohydrolase: folD (ANT_02380).
3) 5,10-Methenyltetrahydrofolate <=> 10-Formyltetrahydrofolate. 5,10-Methenyltetrahydrofolate + H2O <=> 10-Formyltetrahydrofolate + H+ (R01655, EC 3.5.4.9). Catalysed by methylenetetrahydrofolate dehydrogenase (NADP+) / methenyltetrahydrofolate cyclohydrolase / formyltetrahydrofolate synthetase: fhs; methylenetetrahydrofolate dehydrogenase (NADP+) / methenyltetrahydrofolate cyclohydrolase: folD.
4) 10-Formyltetrahydrofolate => Tetrahydrofolate. Tetrahydrofolate + Formate + ATP <=> ADP + Orthophosphate + 10-Formyltetrahydrofolate (R00943, EC 6.3.4.3). Catalysed by methylenetetrahydrofolate dehydrogenase (NADP+) / methenyltetrahydrofolate cyclohydrolase / formyltetrahydrofolate synthetase: fhs.

[F420 biosynthesis, archaea (module M00378, partly present)]
1) 5-Amino-6-(1-D-ribitylamino)uracil => 5-Amino-5-(4-hydroxybenzyl)-6-(D-ribitylimino)-5,6-dihydrouracil. Reaction R12161. No gene is listed for this step.
2) 5-Amino-5-(4-hydroxybenzyl)-6-(D-ribitylimino)-5,6-dihydrouracil => 7,8-Didemethyl-8-hydroxy-5-deazariboflavin. Reaction R12162. No gene is listed for this step.
3) New starting compound: (2S)-2-Phospholactate => (2S)-Lactyl-2-diphospho-5'-guanosine. (2S)-2-Phospholactate + GTP <=> (2S)-Lactyl-2-diphospho-5'-guanosine + Diphosphate (R09397, EC 2.7.7.68). Catalysed by 2-phospho-L-lactate/phosphoenolpyruvate guanylyltransferase: ANT_14440.
4) (2S)-Lactyl-2-diphospho-5'-guanosine + 7,8-Didemethyl-8-hydroxy-5-deazariboflavin => Coenzyme F420-0. 7,8-Didemethyl-8-hydroxy-5-deazariboflavin + (2S)-Lactyl-2-diphospho-5'-guanosine <=> Coenzyme F420-0 + GMP (R09398, EC 2.7.8.28). Catalysed by LPPG:FO 2-phospho-L-lactate transferase: ANT_14430.
5) Coenzyme F420-0 => Coenzyme F420-1. Coenzyme F420-0 + GTP + L-Glutamate <=> Coenzyme F420-1 + GDP + Orthophosphate (R09399, EC 6.3.2.31). Catalysed by coenzyme F420-0:L-glutamate ligase / coenzyme F420-1:gamma-L-glutamate ligase: ANT_14410.
6) Coenzyme F420-1 => Coenzyme F420. Coenzyme F420-1 + GTP + L-Glutamate <=> Coenzyme F420 + GDP + Orthophosphate (R09400, EC 6.3.2.34). Catalysed by coenzyme F420-0:L-glutamate ligase / coenzyme F420-1:gamma-L-glutamate ligase: ANT_14410.

[Molybdenum cofactor biosynthesis, GTP => molybdenum cofactor (module M00880, partly present)]
1) GTP => (8S)-3',8-Cyclo-7,8-dihydroguanosine 5'-triphosphate. GTP + S-Adenosyl-L-methionine + Reduced acceptor <=> (8S)-3',8-Cyclo-7,8-dihydroguanosine 5'-triphosphate + 5'-Deoxyadenosine + L-Methionine + Acceptor (R09394, EC 4.1.99.22). Catalysed by GTP 3',8-cyclase: moaA (ANT_19830).
2) (8S)-3',8-Cyclo-7,8-dihydroguanosine 5'-triphosphate => Precursor Z. (8S)-3',8-Cyclo-7,8-dihydroguanosine 5'-triphosphate + H2O <=> Precursor Z + Diphosphate (R11372, EC 4.6.1.17). Catalysed by cyclic pyranopterin monophosphate synthase: moaC (ANT_22480).
3) Precursor Z => Molybdopterin. Precursor Z + 2 Thiocarboxy-[sulfur-carrier protein] <=> Molybdopterin + 2 Sulfur-carrier protein (R09395, EC 2.8.1.12). Catalysed by MoaE-MoaD fusion protein: moaD_moaE (ANT_22470).
4) Molybdopterin => Adenylated molybdopterin. Reaction R09726. No gene is listed for this step.
5) Adenylated molybdopterin => Molybdoenzyme molybdenum cofactor. Adenylated molybdopterin + Molybdate <=> Molybdoenzyme molybdenum cofactor + AMP + H2O (R09735, EC 2.10.1.1). Catalysed by molybdopterin molybdotransferase: moeA (ANT_04230), ANT_04250, moeA (ANT_16690).

[Lipoic acid biosynthesis, plants and bacteria, octanoyl-ACP => dihydrolipoyl-E2/H (module M00881, partly present)]
1) Octanoyl-[acp] => [Lipoyl-carrier protein E2]-N6-octanoyl-L-lysine. Reaction R12427. No gene is listed for this step.
2) [Lipoyl-carrier protein E2]-N6-octanoyl-L-lysine => Enzyme N6-(dihydrolipoyl)lysine. [Lipoyl-carrier protein E2]-N6-octanoyl-L-lysine + [Fe-S] cluster scaffold protein carrying a [4Fe-4S]2+ cluster + 2 S-Adenosyl-L-methionine + 2 Reduced [2Fe-2S] ferredoxin + 8 H+ <=> Enzyme N6-(dihydrolipoyl)lysine + [Fe-S] cluster scaffold protein + 2 Hydrogen sulfide + 4 Fe2+ + 2 L-Methionine + 2 5'-Deoxyadenosine + 2 Oxidized [2Fe-2S] ferredoxin (R12423, EC 2.8.1.8). Catalysed by lipoyl synthase: lipA (ANT_25960).
3) From the substrate of step 1: Octanoyl-[acp] => [Glycine cleavage system H]-N6-octanoyl-L-lysine. Octanoyl-[acp] + Glycine cleavage system H <=> [Glycine cleavage system H]-N6-octanoyl-L-lysine + Acyl-carrier protein (R12428, EC 2.3.1.181). Catalysed by lipoyl(octanoyl) transferase: ANT_10920.
4) [Glycine cleavage system H]-N6-octanoyl-L-lysine => Dihydrolipoylprotein. [Glycine cleavage system H]-N6-octanoyl-L-lysine + [Fe-S] cluster scaffold protein carrying a [4Fe-4S]2+ cluster + 2 S-Adenosyl-L-methionine + 2 Reduced [2Fe-2S] ferredoxin + 8 H+ <=> Dihydrolipoylprotein + [Fe-S] cluster scaffold protein + 2 Hydrogen sulfide + 4 Fe2+ + 2 L-Methionine + 2 5'-Deoxyadenosine + 2 Oxidized [2Fe-2S] ferredoxin (R12424, EC 2.8.1.8). Catalysed by lipoyl synthase: lipA.

[Further reactions]
- L-Glutamate => L-Glutamyl-tRNA(Glu). tRNA(Glu) + L-Glutamate + ATP <=> L-Glutamyl-tRNA(Glu) + Diphosphate + AMP (R05578, EC 6.1.1.17). Catalysed by glutamyl-tRNA synthetase: gltX (ANT_09770).
- Uroporphyrinogen III => Coproporphyrinogen III. Uroporphyrinogen III <=> Coproporphyrinogen III + 4 CO2 (R03197, EC 4.1.1.37). Catalysed by uroporphyrinogen decarboxylase: ANT_11630, ANT_29640.
- Protoporphyrinogen IX => Protoporphyrin. Protoporphyrinogen IX + 3 Quinone <=> Protoporphyrin + 3 Hydroquinone (R09489, EC 1.3.5.3). Catalysed by menaquinone-dependent protoporphyrinogen oxidase: ANT_01010.
- 3-Ketoglutaryl-[acp] methyl ester => 3-Hydroxyglutaryl-[acp] methyl ester. 3-Ketoglutaryl-[acp] methyl ester + NADPH + H+ <=> 3-Hydroxyglutaryl-[acp] methyl ester + NADP+ (R10116, EC 1.1.1.100). Catalysed by 3-oxoacyl-[acyl-carrier protein] reductase: ANT_22510.
- 3-Ketopimeloyl-[acp] methyl ester => 3-Hydroxypimeloyl-[acp] methyl ester. 3-Ketopimeloyl-[acp] methyl ester + NADPH + H+ <=> 3-Hydroxypimeloyl-[acp] methyl ester + NADP+ (R10120, EC 1.1.1.100). Catalysed by 3-oxoacyl-[acyl-carrier protein] reductase: ANT_22510.
- Riboflavin => FMN. ATP + Riboflavin <=> ADP + FMN (R00549, EC 2.7.1.26). Catalysed by riboflavin kinase / FMN adenylyltransferase: ribF (ANT_02900).
- FMN => FAD. ATP + FMN <=> Diphosphate + FAD (R00161, EC 2.7.7.2). Catalysed by riboflavin kinase / FMN adenylyltransferase: ribF.
- 1,4-Dihydroxy-2-naphthoate + all-trans-Polyprenyl diphosphate => Demethylmenaquinol. all-trans-Polyprenyl diphosphate + 1,4-Dihydroxy-2-naphthoate <=> Demethylmenaquinol + Diphosphate + CO2 (R10757, EC 2.5.1.74). Catalysed by 1,4-dihydroxy-2-naphthoate polyprenyltransferase: ANT_03090, ANT_04940, menA (ANT_31450).
- Demethylmenaquinol => Menaquinol. Demethylmenaquinol + S-Adenosyl-L-methionine <=> Menaquinol + S-Adenosyl-L-homocysteine (R09736, EC 2.1.1.163). Catalysed by demethylmenaquinone methyltransferase / 2-methoxy-6-polyprenyl-1,4-benzoquinol methylase: ubiE (ANT_24730).
- 2-Methoxy-6-all-trans-polyprenyl-1,4-benzoquinol => 5-Methoxy-2-methyl-3-(all-trans-polyprenyl)benzene-1,4-diol. S-Adenosyl-L-methionine + 2-Methoxy-6-all-trans-polyprenyl-1,4-benzoquinol <=> S-Adenosyl-L-homocysteine + 5-Methoxy-2-methyl-3-(all-trans-polyprenyl)benzene-1,4-diol (R09737, EC 2.1.1.201). Catalysed by demethylmenaquinone methyltransferase / 2-methoxy-6-polyprenyl-1,4-benzoquinol methylase: ubiE.
- Cob(II)yrinate a,c diamide => Adenosyl cobyrinate a,c diamide. 2 ATP + 2 Cob(II)yrinate a,c diamide + [Reduced NADPH---hemoprotein reductase] <=> 2 Triphosphate + 2 Adenosyl cobyrinate a,c diamide + [Oxidized NADPH---hemoprotein reductase] (R12184, EC 2.5.1.17). Catalysed by cob(I)alamin adenosyltransferase: ANT_11280.
- Nicotinate D-ribonucleotide => Deamino-NAD+. ATP + Nicotinate D-ribonucleotide <=> Diphosphate + Deamino-NAD+ (R03005, EC 2.7.7.18). Catalysed by nicotinate-nucleotide adenylyltransferase: nadD (ANT_13190).
- Deamino-NAD+ => NAD+. ATP + Deamino-NAD+ + Ammonia <=> AMP + Diphosphate + NAD+ (R00189, EC 6.3.1.5). Catalysed by NAD+ synthase: nadE (ANT_07770), nadE (ANT_20050).
- Dihydropteroate => Dihydrofolate. ATP + Dihydropteroate + L-Glutamate <=> ADP + Orthophosphate + Dihydrofolate (R02237, EC 6.3.2.12, 6.3.2.17). Catalysed by dihydrofolate synthase / folylpolyglutamate synthase: folC (ANT_15320).
- UDP-glucose => UDP-glucuronate. UDP-glucose + H2O + 2 NAD+ <=> UDP-glucuronate + 2 NADH + 2 H+ (R00286, EC 1.1.1.22). Catalysed by UDPglucose 6-dehydrogenase: ANT_27250.
- 2-Oxo-3-hydroxy-4-phosphobutanoate <=> O-Phospho-4-hydroxy-L-threonine. O-Phospho-4-hydroxy-L-threonine + 2-Oxoglutarate <=> 2-Oxo-3-hydroxy-4-phosphobutanoate + L-Glutamate (R05085, EC 2.6.1.52). Catalysed by phosphoserine aminotransferase: serC (ANT_30620).
- 2-Dehydropantoate => (R)-Pantoate. (R)-Pantoate + NADP+ <=> 2-Dehydropantoate + NADPH + H+ (R02472, EC 1.1.1.169). Catalysed by 2-dehydropantoate 2-reductase: ANT_20830.
- Thiamine => Thiamin diphosphate. ATP + Thiamine <=> AMP + Thiamin diphosphate (R00619, EC 2.7.6.2). Catalysed by thiamine pyrophosphokinase: thiN (ANT_06690).
- (S)-Dihydroorotate => Orotate. (S)-Dihydroorotate + Fumarate <=> Orotate + Succinate (R01867, EC 1.3.98.1). Catalysed by dihydroorotate dehydrogenase (fumarate): ANT_28310.
- (S)-Dihydroorotate => Orotate. (S)-Dihydroorotate + NAD+ <=> Orotate + H+ + NADH (R01869, EC 1.3.1.14). Catalysed by dihydroorotate dehydrogenase (NAD+) catalytic subunit: ANT_09400.
- Pimeloyl-[acyl-carrier protein] => 8-Amino-7-oxononanoate. Pimeloyl-[acyl-carrier protein] + L-Alanine <=> 8-Amino-7-oxononanoate + Acyl-carrier protein + CO2 (R10124, EC 2.3.1.47). Catalysed by 8-amino-7-oxononanoate synthase: ANT_18040.
- Pimeloyl-CoA => 8-Amino-7-oxononanoate. Pimeloyl-CoA + L-Alanine <=> 8-Amino-7-oxononanoate + CoA + CO2 (R03210, EC 2.3.1.47). Catalysed by 8-amino-7-oxononanoate synthase: ANT_18040.
- (2R)-O-Phospho-3-sulfolactate => (2R)-3-Sulfolactate. (2R)-O-Phospho-3-sulfolactate + H2O <=> (2R)-3-Sulfolactate + Orthophosphate (R05789, EC 3.1.3.71). Catalysed by 2-phosphosulfolactate phosphatase: ANT_22710.
- L-Valine <=> 3-Methyl-2-oxobutanoic acid. L-Valine + 2-Oxoglutarate <=> 3-Methyl-2-oxobutanoic acid + L-Glutamate (R01214, EC 2.6.1.42). Catalysed by branched-chain amino acid aminotransferase: ilvE (ANT_03350), ANT_14540.
- D-Ribose 5-phosphate + D-Glyceraldehyde 3-phosphate + L-Glutamine => Pyridoxal phosphate. D-Ribose 5-phosphate + D-Glyceraldehyde 3-phosphate + L-Glutamine <=> Pyridoxal phosphate + L-Glutamate + 3 H2O + Orthophosphate (R10089, EC 4.3.3.6). Catalysed by pyridoxal 5'-phosphate synthase pdxS subunit: pdxS (ANT_01650); pyridoxal 5'-phosphate synthase pdxT subunit: ANT_01660.
- Heme => Heme O. Heme + H2O + trans,trans-Farnesyl diphosphate <=> Heme O + Diphosphate (R07411, EC 2.5.1.141). Catalysed by heme o synthase: ctaB (ANT_05240).
- Heme O => Heme A. Heme O + H2O + 2 Acceptor <=> Heme A + 2 Reduced acceptor (R07412, EC 1.17.99.9). Catalysed by heme a synthase: ANT_15540.
- NAD+ => NADP+. ATP + NAD+ <=> ADP + NADP+ (R00104, EC 2.7.1.23). Catalysed by NAD+ kinase: ppnK (ANT_00510).
- Tetrahydrofolate <=> THF-L-glutamate. ATP + Tetrahydrofolate + L-Glutamate <=> ADP + Orthophosphate + THF-L-glutamate (R00942, EC 6.3.2.17). Catalysed by dihydrofolate synthase / folylpolyglutamate synthase: folC.
- UDP-glucuronate <=> UDP-D-galacturonate (R01385, EC 5.1.3.6). Catalysed by UDP-glucuronate 4-epimerase: ANT_31620.
- Enzyme N6-(dihydrolipoyl)lysine <=> Enzyme N6-(lipoyl)lysine. Enzyme N6-(dihydrolipoyl)lysine + NAD+ <=> Enzyme N6-(lipoyl)lysine + NADH + H+ (R07618, EC 1.8.1.4). Catalysed by dihydrolipoyl dehydrogenase: lpd (ANT_00050).
- L-Methionine => S-Adenosyl-L-methionine. Orthophosphate + Diphosphate + S-Adenosyl-L-methionine <=> ATP + L-Methionine + H2O (R00177, EC 2.5.1.6). Catalysed by S-adenosylmethionine synthetase: metK (ANT_28140).
- Nicotinate => Nicotinate D-ribonucleotide. Nicotinate D-ribonucleotide + Diphosphate + ADP + Orthophosphate <=> Nicotinate + 5-Phospho-alpha-D-ribose 1-diphosphate + ATP + H2O + H+ (R01724, EC 6.3.4.21). Catalysed by nicotinate phosphoribosyltransferase: ANT_28010.
- Cob(I)alamin => Cobamide coenzyme. ATP + Cob(I)alamin <=> Triphosphate + Cobamide coenzyme (R01492, EC 2.5.1.154, 2.5.1.17). Catalysed by cob(I)alamin adenosyltransferase: ANT_11280; ethanolamine utilization cobalamin adenosyltransferase: eutT (ANT_07250).
- L-Cysteine => [Enzyme]-S-sulfanylcysteine. [Enzyme]-cysteine + L-Cysteine <=> [Enzyme]-S-sulfanylcysteine + L-Alanine (R07460, EC 2.8.1.7). Catalysed by cysteine desulfurase: ANT_07320, iscS (ANT_14730).
- THF-polyglutamate <=> THF-polyglutamate. ATP + THF-polyglutamate(n) + L-Glutamate <=> ADP + Orthophosphate + THF-polyglutamate(n+1) (R04241, EC 6.3.2.17). Catalysed by dihydrofolate synthase / folylpolyglutamate synthase: folC.

[Modules complete in this genome]
- Adenine ribonucleotide biosynthesis, IMP => ADP,ATP (M00049)
- Pyrimidine ribonucleotide biosynthesis, UMP => UDP/UTP,CDP/CTP (M00052)
- C1-unit interconversion, prokaryotes (M00140)
- C1-unit interconversion, eukaryotes (M00141)
- Coenzyme A biosynthesis, pantothenate => CoA (M00120)
- Pyridoxal phosphate biosynthesis, R5P + glyceraldehyde-3P + glutamine => pyridoxal-P (M00916)
